Cardiolipin Biosynthesis CL(i-13:0/a-21:0/i-22:0/a-15:0)[rac] (SMP0425221)

Organism: Mus musculus
Category: Metabolite Pathway / Metabolic

Reactions among these elements
1. Dihydroxyacetone phosphate + NADH => Glycerol 3-phosphate + NAD; enzyme: Glycerol-3-phosphate dehydrogenase [NAD(+)], cytoplasmic (Gpd1)
2. Isotridecanoyl-CoA + Glycerol 3-phosphate => Coenzyme A + LysoPA(i-13:0/0:0); enzyme: Glycerol-3-phosphate acyltransferase
3. LysoPA(i-13:0/0:0) + Anteisoheneicosanoyl-CoA => PA(i-13:0/a-21:0) + Coenzyme A; enzyme: 1-Acyl-sn-glycerol-3-phosphate acyltransferase epsilon
4. Cytidine triphosphate + PA(i-13:0/a-21:0) => Pyrophosphate + CDP-DG(i-13:0/a-21:0); enzyme: Phosphatidate cytidylyltransferase 2
5. CDP-DG(i-13:0/a-21:0) + Glycerol 3-phosphate => PGP(i-13:0/a-21:0) + Cytidine monophosphate; enzyme: CDP-diacylglycerol--glycerol-3-phosphate 3-phosphatidyltransferase, mitochondrial

Proteins
Glycerol-3-phosphate dehydrogenase [NAD(+)], cytoplasmic (Gpd1, P13707); Glycerol-3-phosphate dehydrogenase [NAD(+)], cytoplasmic (Gpd1, Q5DTS5); 1-Acyl-sn-glycerol-3-phosphate acyltransferase epsilon (Agpat5, Q9D1E8); 1-acyl-sn-glycerol-3-phosphate acyltransferase epsilon (Agpat5, Q8CGN6); Phosphatidate cytidylyltransferase 2 (Cds2, Q99L43); Phosphatidate cytidylyltransferase 2 (Cds2, Q6NSU1); CDP-diacylglycerol--glycerol-3-phosphate 3-phosphatidyltransferase, mitochondrial (Pgs1, Q8BHF7); CDP-diacylglycerol--glycerol-3-phosphate 3-phosphatidyltransferase, mitochondrial (Pgs1, Q8R4R7); Phosphatidylglycerophosphatase and protein-tyrosine phosphatase 1 (Ptpmt1, Q66GT5); Phosphatidylglycerophosphatase and protein-tyrosine phosphatase 1 (Ptpmt1, Q9D622); Glycerol-3-phosphate acyltransferase; Cardiolipin synthase

Genes in the diagram
Gpam, Crls1

Metabolites
Anteisoheneicosanoyl-CoA; CDP-DG(i-13:0/a-21:0); CDP-DG(i-22:0/a-15:0); Coenzyme A; Cytidine monophosphate; Cytidine triphosphate; Dihydroxyacetone phosphate; Glycerol 3-phosphate; Hydrogen Ion; Isotridecanoyl-CoA; LysoPA(i-13:0/0:0); NAD; NADH; PA(i-13:0/a-21:0); PG(16:0/16:0); PGP(i-13:0/a-21:0); Phosphate; Pyrophosphate; Water

Description
Cardiolipin (CL) is an important component of the inner mitochondrial membrane where it constitutes about 20% of the total lipid composition. It is essential for the optimal function of numerous enzymes that are involved in mitochondrial energy metabolism (Wikipedia). Cardiolipin biosynthesis occurs mainly in the mitochondria, but there also exists an alternative synthesis route for CDP-diacylglycerol that takes place in the endoplasmic reticulum. This second route may supplement this pathway. All membrane-localized enzymes are coloured dark green in the image. First, dihydroxyacetone phosphate (or glycerone phosphate) from glycolysis is used by the cytosolic enzyme glycerol-3-phosphate dehydrogenase [NAD(+)] to synthesize sn-glycerol 3-phosphate. Second, the mitochondrial outer membrane enzyme glycerol-3-phosphate acyltransferase esterifies an acyl-group to the sn-1 position of sn-glycerol 3-phosphate to form 1-acyl-sn-glycerol 3-phosphate (lysophosphatidic acid or LPA). Third, the enzyme 1-acyl-sn-glycerol-3-phosphate acyltransferase converts LPA into phosphatidic acid (PA or 1,2-diacyl-sn-glycerol 3-phosphate) by esterifying an acyl-group to the sn-2 position of the glycerol backbone. PA is then transferred to the inner mitochondrial membrane to continue cardiolipin synthesis. Fourth, magnesium-dependent phosphatidate cytidylyltransferase catalyzes the conversion of PA into CDP-diacylglycerol. Fifth, CDP-diacylglycerol--glycerol-3-phosphate 3-phosphatidyltransferase synthesizes phosphatidylglycerophosphate (PGP). Sixth, phosphatidylglycerophosphatase and protein-tyrosine phosphatase dephosphorylates PGP to form phosphatidylglycerol (PG). Last, cardiolipin synthase catalyzes the synthesis of cardiolipin by transferring a phosphatidyl group from a second CDP-diacylglycerol to PG. It requires a divalent metal cation cofactor.

References
PMID 3027100, PMID 3755721, PMID 3015943, PMID 1721057, PMID 16682971, PMID 16141072